AGORA2 Salmonella enterica subsp enterica serovar Enteritidis str 596866 70: Glycerophospholipid metabolism (part 1 of 2)
Organism: Salmonella enterica subsp enterica serovar Enteritidis str 596866 70
189 reactions and 26 genes.

1. 14-methyl-hexa-decanoyl-ACP[acyl-carrier-protein] transferase (AIHPDCOATA), EC 2.3.1.180
   14-methyl-hexa-decanoyl-ACP + CoA <=> acyl carrier protein + fa12coa,Anteiso-C17:0 CoA Anteisoheptadecanoyl-CoA  (cytosol)
   Genes: SEEE6670_RS34380

2. 2-methylbutanoyl-CoA[acyl-carrier-protein] transferase (2MBCOATA), EC 2.3.1.180
   2-methylbutanoyl-CoA(4-) + acyl carrier protein <=> 2-methylbutanoyl-ACP,2-methylbutyryl-ACP + CoA  (cytosol)
   Genes: SEEE6670_RS34380

3. 12-methyl-tetra-decanoyl-ACP[acyl-carrier-protein] transferase (AIPDCOATA), EC 2.3.1.180
   12-methyl-tetra-decanoyl-ACP + CoA <=> acyl carrier protein + fa4coa,Anteiso-C15:0 CoA Anteisopentadecanoyl-CoA  (cytosol)
   Genes: SEEE6670_RS34380

4. 2-methylpropionyl-CoA[acyl-carrier-protein] transferase (IBCOATA), EC 2.3.1.180
   acyl carrier protein + isobutyryl-CoA(4-) <=> 2-methylpropionyl-ACP,isobutyryl-ACP + CoA  (cytosol)
   Genes: SEEE6670_RS34380

5. 14-methyl-pentadecanoyl-ACP[acyl-carrier-protein] transferase (IHDCOATA), EC 2.3.1.180
   14-methyl-pentadecanoyl-ACP + CoA <=> acyl carrier protein + fa6coa,Iso-C16:0 CoA Isohexadecanoyl-CoA  (cytosol)
   Genes: SEEE6670_RS34380

6. 15-methyl-hexa-decanoyl-ACP[acyl-carrier-protein] transferase (IHPDCOATA), EC 2.3.1.180
   15-methyl-hexa-decanoyl-ACP + CoA <=> acyl carrier protein + fa11coa, Iso-C17:0 CoA Isoheptadecanoyl-CoA  (cytosol)
   Genes: SEEE6670_RS34380

7. 13-methyl-tetra-decanoyl-ACP[acyl-carrier-protein] transferase (IPDCOATA), EC 2.3.1.180
   13-methyl-tetra-decanoyl-ACP + CoA <=> acyl carrier protein + fa3coa,Iso-C15:0 CoA Isopentadecanoyl-CoA  (cytosol)
   Genes: SEEE6670_RS34380

8. 12-methyl-tridecanoyl-ACP[acyl-carrier-protein] transferase (ITDCOATA), EC 2.3.1.180
   12-methyl-tridecanoyl-ACP + CoA <=> acyl carrier protein + fa1coa,Iso-C14:0 CoA Isotetradecanoyl-CoA  (cytosol)
   Genes: SEEE6670_RS34380

9. 3-methylbutanoyl-CoA[acyl-carrier-protein] transferase (IVCOATA), EC 2.3.1.180
   acyl carrier protein + Isovaleryl-CoA <=> 3-methylbutanoyl-ACP,isovaleryl-ACP + CoA  (cytosol)
   Genes: SEEE6670_RS34380

10. hexadecanoyl-ACP[acyl-carrier-protein] transferase (PMTCOATA), EC 2.3.1.180
   CoA + Palmitoyl-ACP (n-C16:0ACP) <=> acyl carrier protein + Palmitoyl-CoA (n-C16:0CoA)  (cytosol)
   Genes: SEEE6670_RS34380

11. stearyl-ACP[acyl-carrier-protein] transferase (STCOATA), EC 2.3.1.180
   CoA + Octadecanoyl-ACP (n-C18:0ACP) <=> acyl carrier protein + Stearoyl-CoA (n-C18:0CoA)  (cytosol)
   Genes: SEEE6670_RS34380

12. tetradecanoyl-ACP[acyl-carrier-protein] transferase (TDCOATA), EC 2.3.1.180
   CoA + Myristoyl-ACP (n-C14:0ACP) <=> acyl carrier protein + Tetradecanoyl-CoA (n-C14:0CoA)  (cytosol)
   Genes: SEEE6670_RS34380

13. myristoyl-1-acylglycerol-3-phosphate O-acyltransferase (ACOAAGPAT140), EC 2.3.1.51
   1-tetradecanoyl-sn-glycerol 3-phosphate + Tetradecanoyl-CoA (n-C14:0CoA) => CoA + 1,2-ditetradecanoyl-sn-glycerol 3-phosphate  (cytosol)
   Genes: SEEE6670_RS30955

14. CDP-diacylglycerol synthetase (n-C14:0) (DASYN140), EC 2.7.7.41
   CTP + H+ + 1,2-ditetradecanoyl-sn-glycerol 3-phosphate => CDP-1,2-ditetradecanoylglycerol + Diphosphate  (cytosol)
   Genes: SEEE6670_RS37735

15. CDP-Diacylglycerol pyrophostatase (n-C14:0) (CDAPPA140), EC 3.6.1.26
   CDP-1,2-ditetradecanoylglycerol + H2O => CMP + 2 H+ + 1,2-ditetradecanoyl-sn-glycerol 3-phosphate  (cytosol)
   Genes: SEEE6670_RS32400

16. Phosphatidylglycerol synthase (n-C14:0) (PGSA140), EC 2.7.8.5
   CDP-1,2-ditetradecanoylglycerol + Glycerol 3-phosphate => CMP + H+ + Phosphatidylglycerophosphate (ditetradecanoyl, n-C14:0)  (cytosol)
   Genes: SEEE6670_RS41350

17. phosphatidylglycerol phosphate phosphatase (n-C14:0) (PGPP140), EC 3.1.3.27
   H2O + Phosphatidylglycerophosphate (ditetradecanoyl, n-C14:0) => Phosphatidylglycerol (ditetradecanoyl, n-C14:0) + phosphate  (cytosol)
   Genes: SEEE6670_RS45245 or SEEE6670_RS37035

18. myristoyl-cardiolipin synthase (CLPNS140), EC 2.7.8.-
   2 Phosphatidylglycerol (ditetradecanoyl, n-C14:0) <=> cardiolipin (tetratetradecanoyl, n-C14:0) + Glycerol  (cytosol)
   Genes: SEEE6670_RS37175 or SEEE6670_RS43465

19. palmitoyl-cardiolipin synthase (CLPNS160), EC 2.7.8.-
   2 Phosphatidylglycerol (dihexadecanoyl, n-C16:0) <=> cardiolipin (tetrahexadecanoyl, n-C16:0) + Glycerol  (cytosol)
   Genes: SEEE6670_RS37175 or SEEE6670_RS43465

20. stearoyl-cardiolipin synthase (CLPNS180), EC 2.7.8.-
   2 Phosphatidylglycerol (dioctadecanoyl, n-C18:0) <=> cardiolipin (tetraoctadecanoyl, n-C18:0) + Glycerol  (cytosol)
   Genes: SEEE6670_RS43465 or SEEE6670_RS37175

21. anteisopentadecanoyl-cardiolipin synthase (CLPNSAI15), EC 2.7.8.-
   2 Phosphatidylglycerol (12-methyl-tetradecanoyl, anteiso-C15) <=> cardiolipin (12-methyl-tetradecanoyl, anteiso-C15) + Glycerol  (cytosol)
   Genes: SEEE6670_RS37175 or SEEE6670_RS43465

22. anteisoheptadecanoyl-cardiolipin synthase (CLPNSAI17), EC 2.7.8.-
   2 Phosphatidylglycerol (14-methyl-hexadecanoyl, anteiso-C17) <=> cardiolipin (14-methyl-hexadecanoyl, anteiso-C17) + Glycerol  (cytosol)
   Genes: SEEE6670_RS37175 or SEEE6670_RS43465

23. isotetradecanoyl-cardiolipin synthase (CLPNSI14), EC 2.7.8.-
   2 Phosphatidylglycerol (12-methyltridecanoyl, iso-C14) <=> cardiolipin (12-methyl-tridecanoyl, iso-C14) + Glycerol  (cytosol)
   Genes: SEEE6670_RS43465 or SEEE6670_RS37175

24. isopentadecanoyl-cardiolipin synthase (CLPNSI15), EC 2.7.8.-
   2 Phosphatidylglycerol (13-methyltetradecanoyl, iso-C15) <=> cardiolipin (13-methyl-tetradecanoyl, iso-C15) + Glycerol  (cytosol)
   Genes: SEEE6670_RS37175 or SEEE6670_RS43465

25. isohexadecanoyl-cardiolipin synthase (CLPNSI16), EC 2.7.8.-
   2 Phosphatidylglycerol (14-methylpentadecanoyl, iso-C16) <=> cardiolipin (14-methyl-pentadecanoyl, iso-C16) + Glycerol  (cytosol)
   Genes: SEEE6670_RS43465 or SEEE6670_RS37175

26. isoheptadecanoyl-cardiolipin synthase (CLPNSI17), EC 2.7.8.-
   2 Phosphatidylglycerol (15-methyl-hexadecanoyl, iso-C17) <=> cardiolipin (15-methyl-hexadecanoyl, iso-C17) + Glycerol  (cytosol)
   Genes: SEEE6670_RS37175 or SEEE6670_RS43465

27. Glycerol dehydrogenase (GLYCDx), EC 1.1.1.6
   Glycerol + NAD+ => glycerone + H+ + NADH  (cytosol)
   Genes: SEEE6670_RS32630 or SEEE6670_RS28055 or SEEE6670_RS44405

28. Glycerol Kinase (GLYK), EC 2.7.1.30
   ATP + Glycerol => ADP + Glycerol 3-phosphate + H+  (cytosol)
   Genes: SEEE6670_RS32505

29. glycerol-3-phosphate acyltransferase (C12:0) (G3PAT120), EC 2.3.1.15
   Dodecanoyl-ACP (n-C12:0ACP) + Glycerol 3-phosphate => 1-acyl-sn-glycerol 3-phosphate(2-) + acyl carrier protein  (cytosol)
   Genes: SEEE6670_RS29630 or (SEEE6670_RS31120 and SEEE6670_RS34370)

30. 1-tetradecanoyl-sn-glycerol 3-phosphate O-acyltransferase (n-C12:0) (AGPAT120), EC 2.3.1.51
   1-acyl-sn-glycerol 3-phosphate(2-) + Dodecanoyl-ACP (n-C12:0ACP) => acyl carrier protein + 1,2-didodecanoyl-sn-glycerol 3-phosphate  (cytosol)
   Genes: SEEE6670_RS30955

31. CDP-diacylglycerol synthetase (n-C12:0) (DASYN120), EC 2.7.7.41
   CTP + H+ + 1,2-didodecanoyl-sn-glycerol 3-phosphate => CDP-1,2-didodecanoylglycerol + Diphosphate  (cytosol)
   Genes: SEEE6670_RS37735

32. CDP-Diacylglycerol pyrophostatase (n-C12:0) (CDAPPA120), EC 3.6.1.26
   CDP-1,2-didodecanoylglycerol + H2O => CMP + 2 H+ + 1,2-didodecanoyl-sn-glycerol 3-phosphate  (cytosol)
   Genes: SEEE6670_RS32400

33. Phosphatidylglycerol synthase (n-C12:0) (PGSA120), EC 2.7.8.5
   CDP-1,2-didodecanoylglycerol + Glycerol 3-phosphate => CMP + H+ + Phosphatidylglycerophosphate (didodecanoyl, n-C12:0)  (cytosol)
   Genes: SEEE6670_RS41350

34. phosphatidylglycerol phosphate phosphatase (n-C14:0) (PGPP120), EC 3.1.3.27
   H2O + Phosphatidylglycerophosphate (didodecanoyl, n-C12:0) => Phosphatidylglycerol (didodecanoyl, n-C12:0) + phosphate  (cytosol)
   Genes: SEEE6670_RS45245 or SEEE6670_RS37035

35. Phosphatidylserine syntase (n-C12:0) (PSSA120), EC 2.7.8.8
   CDP-1,2-didodecanoylglycerol + L-serine => CMP + H+ + phosphatidylserine (didodecanoyl, n-C12:0)  (cytosol)
   Genes: SEEE6670_RS26065

36. Phosphatidylserine decarboxylase (n-C12:0) (PSD120), EC 4.1.1.65
   H+ + phosphatidylserine (didodecanoyl, n-C12:0) => CO2 + phosphatidylethanolamine (didodecanoyl, n-C12:0)  (cytosol)
   Genes: SEEE6670_RS29095

37. Lysophospholipase L1 (2-acylglycerophosphotidate, n-C12:0) (LPLIPAL1A120), EC 3.1.1.5
   1-acyl-sn-glycerol 3-phosphate(2-) + H2O => laurate + Glycerol 3-phosphate + H+  (cytosol)
   Genes: SEEE6670_RS24565

38. glycerol-3-phosphate acyltransferase (C14:0) (G3PAT140), EC 2.3.1.15
   Glycerol 3-phosphate + Myristoyl-ACP (n-C14:0ACP) => 1-tetradecanoyl-sn-glycerol 3-phosphate + acyl carrier protein  (cytosol)
   Genes: SEEE6670_RS29630 or (SEEE6670_RS34370 and SEEE6670_RS31120)

39. 1-tetradecanoyl-sn-glycerol 3-phosphate O-acyltransferase (n-C14:0) (AGPAT140), EC 2.3.1.51
   1-tetradecanoyl-sn-glycerol 3-phosphate + Myristoyl-ACP (n-C14:0ACP) => acyl carrier protein + 1,2-ditetradecanoyl-sn-glycerol 3-phosphate  (cytosol)
   Genes: SEEE6670_RS30955

40. Lysophospholipase L1 (2-acylglycerophosphotidate, n-C14:0) (LPLIPAL1A140), EC 3.1.1.5
   1-tetradecanoyl-sn-glycerol 3-phosphate + H2O => Glycerol 3-phosphate + H+ + tetradecanoate (n-C14:0)  (cytosol)
   Genes: SEEE6670_RS24565

41. glycerol-3-phosphate acyltransferase (C14:1) (G3PAT141), EC 2.3.1.15
   Glycerol 3-phosphate + cis-tetradec-7-enoyl-[acyl-carrier protein] (n-C14:1) => 1-tetradec-7-enoyl-sn-glycerol 3-phosphate + acyl carrier protein  (cytosol)
   Genes: SEEE6670_RS29630 or (SEEE6670_RS31120 and SEEE6670_RS34370)

42. 1-tetradec-7-enoyl-sn-glycerol 3-phosphate O-acyltransferase (n-C14:1) (AGPAT141), EC 2.3.1.51
   1-tetradec-7-enoyl-sn-glycerol 3-phosphate + cis-tetradec-7-enoyl-[acyl-carrier protein] (n-C14:1) => acyl carrier protein + 1,2-ditetradec-7-enoyl-sn-glycerol 3-phosphate  (cytosol)
   Genes: SEEE6670_RS30955

43. CDP-diacylglycerol synthetase (n-C14:1) (DASYN141), EC 2.7.7.41
   CTP + H+ + 1,2-ditetradec-7-enoyl-sn-glycerol 3-phosphate => CDP-1,2-ditetradec-7-enoylglycerol + Diphosphate  (cytosol)
   Genes: SEEE6670_RS37735

44. CDP-Diacylglycerol pyrophostatase (n-C14:1) (CDAPPA141), EC 3.6.1.26
   CDP-1,2-ditetradec-7-enoylglycerol + H2O => CMP + 2 H+ + 1,2-ditetradec-7-enoyl-sn-glycerol 3-phosphate  (cytosol)
   Genes: SEEE6670_RS32400

45. Phosphatidylglycerol synthase (n-C14:1) (PGSA141), EC 2.7.8.5
   CDP-1,2-ditetradec-7-enoylglycerol + Glycerol 3-phosphate => CMP + H+ + Phosphatidylglycerophosphate (ditetradec-7-enoyl, n-C14:1)  (cytosol)
   Genes: SEEE6670_RS41350

46. phosphatidylglycerol phosphate phosphatase (n-C14:1) (PGPP141), EC 3.1.3.27
   H2O + Phosphatidylglycerophosphate (ditetradec-7-enoyl, n-C14:1) => Phosphatidylglycerol (ditetradec-7-enoyl, n-C14:1) + phosphate  (cytosol)
   Genes: SEEE6670_RS45245 or SEEE6670_RS37035

47. Phosphatidylserine syntase (n-C14:1) (PSSA141), EC 2.7.8.8
   CDP-1,2-ditetradec-7-enoylglycerol + L-serine => CMP + H+ + phosphatidylserine (ditetradec-7-enoyl, n-C14:1)  (cytosol)
   Genes: SEEE6670_RS26065

48. Phosphatidylserine decarboxylase (n-C14:1) (PSD141), EC 4.1.1.65
   H+ + phosphatidylserine (ditetradec-7-enoyl, n-C14:1) => CO2 + phosphatidylethanolamine (ditetradec-7-enoyl, n-C14:1)  (cytosol)
   Genes: SEEE6670_RS29095

49. Lysophospholipase L1 (2-acylglycerophosphotidate, n-C14:1) (LPLIPAL1A141), EC 3.1.1.5
   1-tetradec-7-enoyl-sn-glycerol 3-phosphate + H2O => Glycerol 3-phosphate + H+ + tetradecenoate (n-C14:1)  (cytosol)
   Genes: SEEE6670_RS24565

50. glycerol-3-phosphate acyltransferase (C16:0) (G3PAT160), EC 2.3.1.15
   Glycerol 3-phosphate + Palmitoyl-ACP (n-C16:0ACP) => 1-hexadecanoyl-sn-glycerol 3-phosphate + acyl carrier protein  (cytosol)
   Genes: SEEE6670_RS29630 or (SEEE6670_RS31120 and SEEE6670_RS34370)

51. palmitoyl-1-acylglycerol-3-phosphate O-acyltransferase (ACOAAGPAT160), EC 2.3.1.51
   1-hexadecanoyl-sn-glycerol 3-phosphate + Palmitoyl-CoA (n-C16:0CoA) => CoA + 1,2-dihexadecanoyl-sn-glycerol 3-phosphate  (cytosol)
   Genes: SEEE6670_RS30955

52. CDP-diacylglycerol synthetase (n-C16:0) (DASYN160), EC 2.7.7.41
   CTP + H+ + 1,2-dihexadecanoyl-sn-glycerol 3-phosphate => CDP-1,2-dihexadecanoylglycerol + Diphosphate  (cytosol)
   Genes: SEEE6670_RS37735

53. CDP-Diacylglycerol pyrophostatase (n-C16:0) (CDAPPA160), EC 3.6.1.26
   CDP-1,2-dihexadecanoylglycerol + H2O => CMP + 2 H+ + 1,2-dihexadecanoyl-sn-glycerol 3-phosphate  (cytosol)
   Genes: SEEE6670_RS32400

54. Phosphatidylglycerol synthase (n-C16:0) (PGSA160), EC 2.7.8.5
   CDP-1,2-dihexadecanoylglycerol + Glycerol 3-phosphate => CMP + H+ + Phosphatidylglycerophosphate (dihexadecanoyl, n-C16:0)  (cytosol)
   Genes: SEEE6670_RS41350

55. phosphatidylglycerol phosphate phosphatase (n-C16:0) (PGPP160), EC 3.1.3.27
   H2O + Phosphatidylglycerophosphate (dihexadecanoyl, n-C16:0) => Phosphatidylglycerol (dihexadecanoyl, n-C16:0) + phosphate  (cytosol)
   Genes: SEEE6670_RS45245 or SEEE6670_RS37035

56. Phosphatidylserine syntase (n-C16:0) (PSSA160), EC 2.7.8.8
   CDP-1,2-dihexadecanoylglycerol + L-serine => CMP + H+ + phosphatidylserine (dihexadecanoyl, n-C16:0)  (cytosol)
   Genes: SEEE6670_RS26065

57. Phosphatidylserine decarboxylase (n-C16:0) (PSD160), EC 4.1.1.65
   H+ + phosphatidylserine (dihexadecanoyl, n-C16:0) => CO2 + phosphatidylethanolamine (dihexadecanoyl, n-C16:0)  (cytosol)
   Genes: SEEE6670_RS29095

58. 1-hexadecanoyl-sn-glycerol 3-phosphate O-acyltransferase (n-C16:0) (AGPAT160), EC 2.3.1.51
   1-hexadecanoyl-sn-glycerol 3-phosphate + Palmitoyl-ACP (n-C16:0ACP) => acyl carrier protein + 1,2-dihexadecanoyl-sn-glycerol 3-phosphate  (cytosol)
   Genes: SEEE6670_RS30955

59. Lysophospholipase L1 (2-acylglycerophosphotidate, n-C16:0) (LPLIPAL1A160), EC 3.1.1.5
   1-hexadecanoyl-sn-glycerol 3-phosphate + H2O => Glycerol 3-phosphate + H+ + Hexadecanoate (n-C16:0)  (cytosol)
   Genes: SEEE6670_RS24565

60. glycerol-3-phosphate acyltransferase (C16:1) (G3PAT161), EC 2.3.1.15
   Glycerol 3-phosphate + cis-hexadec-9-enoyl-[acyl-carrier protein] (n-C16:1) => 1-hexadec-9-enoyl-sn-glycerol 3-phosphate + acyl carrier protein  (cytosol)
   Genes: SEEE6670_RS29630 or (SEEE6670_RS34370 and SEEE6670_RS31120)

61. 1-hexadec-7-enoyl-sn-glycerol 3-phosphate O-acyltransferase (n-C16:1) (AGPAT161), EC 2.3.1.51
   1-hexadec-9-enoyl-sn-glycerol 3-phosphate + cis-hexadec-9-enoyl-[acyl-carrier protein] (n-C16:1) => acyl carrier protein + 1,2-dihexadec-9-enoyl-sn-glycerol 3-phosphate  (cytosol)
   Genes: SEEE6670_RS30955

62. CDP-diacylglycerol synthetase (n-C16:1) (DASYN161), EC 2.7.7.41
   CTP + H+ + 1,2-dihexadec-9-enoyl-sn-glycerol 3-phosphate => CDP-1,2-dihexadec-9-enoylglycerol + Diphosphate  (cytosol)
   Genes: SEEE6670_RS37735

63. CDP-Diacylglycerol pyrophostatase (n-C16:1) (CDAPPA161), EC 3.6.1.26
   CDP-1,2-dihexadec-9-enoylglycerol + H2O => CMP + 2 H+ + 1,2-dihexadec-9-enoyl-sn-glycerol 3-phosphate  (cytosol)
   Genes: SEEE6670_RS32400

64. Phosphatidylglycerol synthase (n-C16:1) (PGSA161), EC 2.7.8.5
   CDP-1,2-dihexadec-9-enoylglycerol + Glycerol 3-phosphate => CMP + H+ + Phosphatidylglycerophosphate (dihexadec-9-enoyl, n-C16:1)  (cytosol)
   Genes: SEEE6670_RS41350

65. phosphatidylglycerol phosphate phosphatase (n-C16:1) (PGPP161), EC 3.1.3.27
   H2O + Phosphatidylglycerophosphate (dihexadec-9-enoyl, n-C16:1) => Phosphatidylglycerol (dihexadec-9-enoyl, n-C16:1) + phosphate  (cytosol)
   Genes: SEEE6670_RS45245 or SEEE6670_RS37035

66. Phosphatidylserine syntase (n-C16:1) (PSSA161), EC 2.7.8.8
   CDP-1,2-dihexadec-9-enoylglycerol + L-serine => CMP + H+ + phosphatidylserine (dihexadec-9-enoyl, n-C16:1)  (cytosol)
   Genes: SEEE6670_RS26065

67. Phosphatidylserine decarboxylase (n-C16:1) (PSD161), EC 4.1.1.65
   H+ + phosphatidylserine (dihexadec-9-enoyl, n-C16:1) => CO2 + phosphatidylethanolamine (dihexadec-9enoyl, n-C16:1)  (cytosol)
   Genes: SEEE6670_RS29095

68. Lysophospholipase L1 (2-acylglycerophosphotidate, n-C16:1) (LPLIPAL1A161), EC 3.1.1.5
   1-hexadec-9-enoyl-sn-glycerol 3-phosphate + H2O => Glycerol 3-phosphate + H+ + Hexadecenoate (n-C16:1)  (cytosol)
   Genes: SEEE6670_RS24565

69. glycerol-3-phosphate acyltransferase (C18:0) (G3PAT180), EC 2.3.1.15
   Glycerol 3-phosphate + Octadecanoyl-ACP (n-C18:0ACP) => 1-octadecanoyl-sn-glycerol 3-phosphate + acyl carrier protein  (cytosol)
   Genes: SEEE6670_RS29630 or (SEEE6670_RS31120 and SEEE6670_RS34370)

70. stearoyl-1-acylglycerol-3-phosphate O-acyltransferase (ACOAAGPAT180), EC 2.3.1.51
   1-octadecanoyl-sn-glycerol 3-phosphate + Stearoyl-CoA (n-C18:0CoA) => CoA + 1,2-dioctadecanoyl-sn-glycerol 3-phosphate  (cytosol)
   Genes: SEEE6670_RS30955

71. CDP-diacylglycerol synthetase (n-C18:0) (DASYN180), EC 2.7.7.41
   CTP + H+ + 1,2-dioctadecanoyl-sn-glycerol 3-phosphate => CDP-1,2-dioctadecanoylglycerol + Diphosphate  (cytosol)
   Genes: SEEE6670_RS37735

72. CDP-Diacylglycerol pyrophostatase (n-C18:0) (CDAPPA180), EC 3.6.1.26
   CDP-1,2-dioctadecanoylglycerol + H2O => CMP + 2 H+ + 1,2-dioctadecanoyl-sn-glycerol 3-phosphate  (cytosol)
   Genes: SEEE6670_RS32400

73. Phosphatidylglycerol synthase (n-C18:0) (PGSA180), EC 2.7.8.5
   CDP-1,2-dioctadecanoylglycerol + Glycerol 3-phosphate => CMP + H+ + Phosphatidylglycerophosphate (dioctadecanoyl, n-C18:0)  (cytosol)
   Genes: SEEE6670_RS41350

74. phosphatidylglycerol phosphate phosphatase (n-C18:0) (PGPP180), EC 3.1.3.27
   H2O + Phosphatidylglycerophosphate (dioctadecanoyl, n-C18:0) => Phosphatidylglycerol (dioctadecanoyl, n-C18:0) + phosphate  (cytosol)
   Genes: SEEE6670_RS45245 or SEEE6670_RS37035

75. Phosphatidylserine syntase (n-C18:0) (PSSA180), EC 2.7.8.8
   CDP-1,2-dioctadecanoylglycerol + L-serine => CMP + H+ + phosphatidylserine (dioctadecanoyl, n-C18:0)  (cytosol)
   Genes: SEEE6670_RS26065

76. Phosphatidylserine decarboxylase (n-C18:0) (PSD180), EC 4.1.1.65
   H+ + phosphatidylserine (dioctadecanoyl, n-C18:0) => CO2 + phosphatidylethanolamine (dioctadecanoyl, n-C18:0)  (cytosol)
   Genes: SEEE6670_RS29095

77. 1-octadecanoyl-sn-glycerol 3-phosphate O-acyltransferase (n-C18:0) (AGPAT180), EC 2.3.1.51
   1-octadecanoyl-sn-glycerol 3-phosphate + Octadecanoyl-ACP (n-C18:0ACP) => acyl carrier protein + 1,2-dioctadecanoyl-sn-glycerol 3-phosphate  (cytosol)
   Genes: SEEE6670_RS30955

78. Lysophospholipase L1 (2-acylglycerophosphotidate, n-C18:0) (LPLIPAL1A180), EC 3.1.1.5
   1-octadecanoyl-sn-glycerol 3-phosphate + H2O => Glycerol 3-phosphate + H+ + octadecanoate (n-C18:0)  (cytosol)
   Genes: SEEE6670_RS24565

79. glycerol-3-phosphate acyltransferase (C18:1) (G3PAT181), EC 2.3.1.15
   Glycerol 3-phosphate + cis-octadec-11-enoyl-[acyl-carrier protein] (n-C18:1) => 1-octadec-11-enoyl-sn-glycerol 3-phosphate + acyl carrier protein  (cytosol)
   Genes: SEEE6670_RS29630 or (SEEE6670_RS31120 and SEEE6670_RS34370)

80. 1-octadec-7-enoyl-sn-glycerol 3-phosphate O-acyltransferase (n-C18:1) (AGPAT181), EC 2.3.1.51
   1-octadec-11-enoyl-sn-glycerol 3-phosphate + cis-octadec-11-enoyl-[acyl-carrier protein] (n-C18:1) => acyl carrier protein + 1,2-dioctadec-11-enoyl-sn-glycerol 3-phosphate  (cytosol)
   Genes: SEEE6670_RS30955

81. CDP-diacylglycerol synthetase (n-C18:1) (DASYN181), EC 2.7.7.41
   CTP + H+ + 1,2-dioctadec-11-enoyl-sn-glycerol 3-phosphate => CDP-1,2-dioctadec-11-enoylglycerol + Diphosphate  (cytosol)
   Genes: SEEE6670_RS37735

82. CDP-Diacylglycerol pyrophostatase (n-C18:1) (CDAPPA181), EC 3.6.1.26
   CDP-1,2-dioctadec-11-enoylglycerol + H2O => CMP + 2 H+ + 1,2-dioctadec-11-enoyl-sn-glycerol 3-phosphate  (cytosol)
   Genes: SEEE6670_RS32400

83. Phosphatidylglycerol synthase (n-C18:1) (PGSA181), EC 2.7.8.5
   CDP-1,2-dioctadec-11-enoylglycerol + Glycerol 3-phosphate => CMP + H+ + Phosphatidylglycerophosphate (dioctadec-11-enoyl, n-C18:1)  (cytosol)
   Genes: SEEE6670_RS41350

84. phosphatidylglycerol phosphate phosphatase (n-C18:1) (PGPP181), EC 3.1.3.27
   H2O + Phosphatidylglycerophosphate (dioctadec-11-enoyl, n-C18:1) => Phosphatidylglycerol (dioctadec-11-enoyl, n-C18:1) + phosphate  (cytosol)
   Genes: SEEE6670_RS45245 or SEEE6670_RS37035

85. Phosphatidylserine syntase (n-C18:1) (PSSA181), EC 2.7.8.8
   CDP-1,2-dioctadec-11-enoylglycerol + L-serine => CMP + H+ + phosphatidylserine (dioctadec-11-enoyl, n-C18:1)  (cytosol)
   Genes: SEEE6670_RS26065

86. Phosphatidylserine decarboxylase (n-C18:1) (PSD181), EC 4.1.1.65
   H+ + phosphatidylserine (dioctadec-11-enoyl, n-C18:1) => CO2 + phosphatidylethanolamine (dioctadec-11-enoyl, n-C18:1)  (cytosol)
   Genes: SEEE6670_RS29095

87. Lysophospholipase L1 (2-acylglycerophosphotidate, n-C18:1) (LPLIPAL1A181), EC 3.1.1.5
   1-octadec-11-enoyl-sn-glycerol 3-phosphate + H2O => Glycerol 3-phosphate + H+ + octadecenoate (n-C18:1)  (cytosol)
   Genes: SEEE6670_RS24565

88. anteisopentadecanoyl-glycerol-3-phosphate O-acyltransferase (G3PATAI15), EC 2.3.1.15
   fa4coa,Anteiso-C15:0 CoA Anteisopentadecanoyl-CoA + Glycerol 3-phosphate + H+ => 1-anteisopentadecanoyl-sn-glycerol 3-phosphate (12-methyl-tetradecanoyl, anteiso-C15) + CoA  (cytosol)
   Genes: SEEE6670_RS29630 or (SEEE6670_RS34370 and SEEE6670_RS31120)

89. anteisopentadecanoyl-1-acylglycerol-3-phosphate O-acyltransferase (ACOAAGPATAI15), EC 2.3.1.51
   1-anteisopentadecanoyl-sn-glycerol 3-phosphate (12-methyl-tetradecanoyl, anteiso-C15) + fa4coa,Anteiso-C15:0 CoA Anteisopentadecanoyl-CoA => CoA + H+ + 1,2-dianteisopentadecanoyl-sn-glycerol 3-phosphate (12-methyl-tetradecanoyl, anteiso-C15)  (cytosol)
   Genes: SEEE6670_RS30955

90. anteisopentadecanoyl-phosphatidate cytidylyltransferase (DASYNAI15), EC 2.7.7.41
   CTP + H+ + 1,2-dianteisopentadecanoyl-sn-glycerol 3-phosphate (12-methyl-tetradecanoyl, anteiso-C15) => CDP-1,2-dianteisopentadecanoylglycerol (12-methyl-tetradecanoyl, anteiso-C15) + Diphosphate  (cytosol)
   Genes: SEEE6670_RS37735

91. anteisopentadecanoyl-CDPdiacylglycerolsn-glycerol-3-phosphate 3-phosphatidyltransferase (PGSAAI15), EC 2.7.8.5
   CDP-1,2-dianteisopentadecanoylglycerol (12-methyl-tetradecanoyl, anteiso-C15) + Glycerol 3-phosphate => CMP + H+ + Phosphatidylglycerophosphate (12-methyl-tetradecanoyl, anteiso-C15)  (cytosol)
   Genes: SEEE6670_RS41350

92. anteisopentadecanoyl-Phosphatidylglycerophosphate phosphohydrolase (PGPPAI15), EC 3.1.3.27
   H2O + Phosphatidylglycerophosphate (12-methyl-tetradecanoyl, anteiso-C15) => Phosphatidylglycerol (12-methyl-tetradecanoyl, anteiso-C15) + phosphate  (cytosol)
   Genes: SEEE6670_RS45245 or SEEE6670_RS37035

93. anteisopentadecanoyl-CDPdiacylglycerol-serine O-phosphatidyltransferase (PSSAAI15), EC 2.7.8.8
   CDP-1,2-dianteisopentadecanoylglycerol (12-methyl-tetradecanoyl, anteiso-C15) + L-serine => CMP + H+ + Phosphatidylserine (12-methyl-tetradecanoyl, anteiso-C15)  (cytosol)
   Genes: SEEE6670_RS26065

94. anteisopentadecanoyl-phosphatidylserine decarboxylase (PSDAI15), EC 4.1.1.65
   H+ + Phosphatidylserine (12-methyl-tetradecanoyl, anteiso-C15) => CO2 + Phosphatidylethanolamine (12-methyl-tetradecanoyl, anteiso-C15)  (cytosol)
   Genes: SEEE6670_RS29095

95. anteisoheptadecanoyl-glycerol-3-phosphate O-acyltransferase (G3PATAI17), EC 2.3.1.15
   fa12coa,Anteiso-C17:0 CoA Anteisoheptadecanoyl-CoA + Glycerol 3-phosphate => 1-anteisoheptadecanoyl-sn-glycerol 3-phosphate (14-methyl-hexadecanoyl, anteiso-C17) + CoA  (cytosol)
   Genes: SEEE6670_RS29630 or (SEEE6670_RS31120 and SEEE6670_RS34370)

96. anteisoheptadecanoyl-1-acylglycerol-3-phosphate O-acyltransferase (ACOAAGPATAI17), EC 2.3.1.51
   1-anteisoheptadecanoyl-sn-glycerol 3-phosphate (14-methyl-hexadecanoyl, anteiso-C17) + fa12coa,Anteiso-C17:0 CoA Anteisoheptadecanoyl-CoA => CoA + 1,2-dianteisoheptadecanoyl-sn-glycerol 3-phosphate (14-methyl-hexadecanoyl, anteiso-C17)  (cytosol)
   Genes: SEEE6670_RS30955

97. anteisoheptadecanoyl-phosphatidate cytidylyltransferase (DASYNAI17), EC 2.7.7.41
   CTP + H+ + 1,2-dianteisoheptadecanoyl-sn-glycerol 3-phosphate (14-methyl-hexadecanoyl, anteiso-C17) => CDP-1,2-dianteisoheptadecanoylglycerol (14-methyl-hexadecanoyl, anteiso-C17) + Diphosphate  (cytosol)
   Genes: SEEE6670_RS37735